A KEGG organism pathway
Organism: Paraburkholderia sp. 22B1P (Prokaryotes > Bacteria > Betaproteobacteria > Paraburkholderia)
Projected from a reference pathway through KEGG orthologs, so not all of it need apply to this organism.
Only part of this genome's gene assignments is listed here.

Interactions and regulation (reference wiring, genes placed by orthology):
  Key: -> activation, -| inhibition, => induced expression, =| repressed expression, --- binding, -+- dissociation, ..> indirect effect, -/- lost interaction, ... state change.
  PBP221_26920 [MMAB] -> Cob(II)alamin (binding/association)
  Cobamide coenzyme -> scpA

Genes:
  metH (PBP221_02250): (GenBank) methionine synthase [K00548; EC 2.1.1.13]
  PBP221_02260: homocysteine S-methyltransferase family protein [K00548; EC 2.1.1.13]
  PBP221_26920: cob(I)yrinic acid a,c-diamide adenosyltransferase [K00798; EC 2.5.1.17]
  scpA (PBP221_69150): (GenBank) methylmalonyl-CoA mutase [K01847; EC 5.4.99.2]

This pathway is Cobalamin transport and metabolism - Paraburkholderia sp. 22B1P.
KEGG pathway pazz04980
Class: Organismal Systems > Digestive system
